762966.3 (emmamglass/ProbioticsAndWomensHealth): Starch and sucrose metabolism
Organism: Parasutterella excrementihominis YIT 11859
4 reactions and 3 genes.
The model file names no subsystems; reactions are grouped by the subsystem or pathway that their identifiers have in BiGG, VMH, KEGG or MetaCyc, so a group may be only a fragment of its pathway.
The model names genes by KEGG entries, such as deo:CAY53_10930. These are probably homologs, not this organism's own genes.

- UDPglucuronate ⇌ UDPgalacturonate in the cytosol. UDP glucuronic epimerase (EC 5.1.3.6), encoded by deo:CAY53_10930.
- maltose-6-phosphate + H2O ⇌ ALPHA-D-GLUCOSE + 6-O-phosphonato-alpha-D-glucopyranose in the cytosol. Maltose-6'-phosphate 6-phosphoglucohydrolase (EC 3.2.1.122), encoded by elp:P12B_c3817.
- Trehalose 6-phosphate + H2O ⇌ ALPHA-D-GLUCOSE + 6-O-phosphonato-alpha-D-glucopyranose in the cytosol. Alpha,Alpha-Trehalose-6-Phosphate Phosphoglucohydrolase (EC 3.2.1.122), encoded by elp:P12B_c3817.
- Amylose + Glucose-1-phosphate ⇌ Starch + Phosphate in the cytosol. 1,4-alpha-D-Glucan:orthophosphate alpha-D-glucosyltransferase (EC 2.4.1.1), encoded by theu:HPC62_18380.